A KEGG organism pathway
Organism: Endomicrobium proavitum (Prokaryotes > Bacteria > Elusimicrobiota > Endomicrobium) (part 1 of 2)
Genes are placed on KEGG's reference pathway by orthology. The organism may not use every step.

## Reaction sequence 1
(1) Pyruvate <=> (S)-2-Acetolactate. (S)-2-Acetolactate + CO2 <=> 2 Pyruvate (R00226, EC 2.2.1.6). Catalysed by acetolactate synthase I/II/III large subunit: ilvB (Epro_1170); acetolactate synthase I/III small subunit: ilvH (Epro_1171).
(2) (S)-2-Acetolactate <=> 3-Hydroxy-3-methyl-2-oxobutanoic acid (R05071, EC 1.1.1.86). Catalysed by ketol-acid reductoisomerase: ilvC (Epro_1173).
(3) 3-Hydroxy-3-methyl-2-oxobutanoic acid <=> (R)-2,3-Dihydroxy-3-methylbutanoate. (R)-2,3-Dihydroxy-3-methylbutanoate + NADP+ <=> 3-Hydroxy-3-methyl-2-oxobutanoic acid + NADPH + H+ (R04440, EC 1.1.1.86). Catalysed by ketol-acid reductoisomerase: ilvC.
  Alternative to steps 2-3: (S)-2-Acetolactate => (R)-2,3-Dihydroxy-3-methylbutanoate. (R)-2,3-Dihydroxy-3-methylbutanoate + NADP+ <=> (S)-2-Acetolactate + NADPH + H+ (R04439, EC 1.1.1.86). Catalysed by ketol-acid reductoisomerase: ilvC.
(4) (R)-2,3-Dihydroxy-3-methylbutanoate <=> 3-Methyl-2-oxobutanoic acid. (R)-2,3-Dihydroxy-3-methylbutanoate <=> 3-Methyl-2-oxobutanoic acid + H2O (R04441, EC 4.2.1.9). Catalysed by dihydroxy-acid dehydratase: ilvD (Epro_1168).
(5) 3-Methyl-2-oxobutanoic acid <=> L-Valine. L-Valine + 2-Oxoglutarate <=> 3-Methyl-2-oxobutanoic acid + L-Glutamate (R01214, EC 2.6.1.42). Catalysed by branched-chain amino acid aminotransferase: ilvE (Epro_0445).
(6) New starting compound: 2-Oxobutanoate <=> (S)-2-Aceto-2-hydroxybutanoate. Pyruvate + 2-Oxobutanoate <=> (S)-2-Aceto-2-hydroxybutanoate + CO2 (R08648, EC 2.2.1.6). Catalysed by acetolactate synthase I/II/III large subunit: ilvB; acetolactate synthase I/III small subunit: ilvH.
(7) (S)-2-Aceto-2-hydroxybutanoate <=> (R)-3-Hydroxy-3-methyl-2-oxopentanoate (R05069, EC 1.1.1.86). Catalysed by ketol-acid reductoisomerase: ilvC.
(8) (R)-3-Hydroxy-3-methyl-2-oxopentanoate <=> (R)-2,3-Dihydroxy-3-methylpentanoate. (R)-2,3-Dihydroxy-3-methylpentanoate + NADP+ <=> (R)-3-Hydroxy-3-methyl-2-oxopentanoate + NADPH + H+ (R05068, EC 1.1.1.86). Catalysed by ketol-acid reductoisomerase: ilvC.
(9) (R)-2,3-Dihydroxy-3-methylpentanoate <=> (S)-3-Methyl-2-oxopentanoic acid. (R)-2,3-Dihydroxy-3-methylpentanoate <=> (S)-3-Methyl-2-oxopentanoic acid + H2O (R05070, EC 4.2.1.9). Catalysed by dihydroxy-acid dehydratase: ilvD.
(10) (S)-3-Methyl-2-oxopentanoic acid <=> L-Isoleucine. L-Isoleucine + 2-Oxoglutarate <=> (S)-3-Methyl-2-oxopentanoic acid + L-Glutamate (R02199, EC 2.6.1.42). Catalysed by branched-chain amino acid aminotransferase: ilvE.

## Reaction sequence 2
(1) L-Aspartate <=> 4-Phospho-L-aspartate. ATP + L-Aspartate <=> ADP + 4-Phospho-L-aspartate (R00480, EC 2.7.2.4). Catalysed by aspartate kinase: ask (Epro_1166).
(2) 4-Phospho-L-aspartate <=> L-Aspartate 4-semialdehyde. L-Aspartate 4-semialdehyde + Orthophosphate + NADP+ <=> 4-Phospho-L-aspartate + NADPH + H+ (R02291, EC 1.2.1.11). Catalysed by aspartate-semialdehyde dehydrogenase: asd (Epro_0506).
(3) L-Aspartate 4-semialdehyde <=> (2S,4S)-4-Hydroxy-2,3,4,5-tetrahydrodipicolinate. L-Aspartate 4-semialdehyde + Pyruvate <=> (2S,4S)-4-Hydroxy-2,3,4,5-tetrahydrodipicolinate + H2O (R10147, EC 4.3.3.7). Catalysed by 4-hydroxy-tetrahydrodipicolinate synthase: dapA (Epro_0761).
(4) (2S,4S)-4-Hydroxy-2,3,4,5-tetrahydrodipicolinate <=> 2,3,4,5-Tetrahydrodipicolinate. 2,3,4,5-Tetrahydrodipicolinate + NAD+ + H2O <=> (2S,4S)-4-Hydroxy-2,3,4,5-tetrahydrodipicolinate + NADH + H+ (R04198, EC 1.17.1.8). Catalysed by 4-hydroxy-tetrahydrodipicolinate reductase: dapB (Epro_0755). Alternatively: 2,3,4,5-Tetrahydrodipicolinate + NADP+ + H2O <=> (2S,4S)-4-Hydroxy-2,3,4,5-tetrahydrodipicolinate + NADPH + H+ (R04199, EC 1.17.1.8). Catalysed by 4-hydroxy-tetrahydrodipicolinate reductase: dapB.
(5) 2,3,4,5-Tetrahydrodipicolinate <=> LL-2,6-Diaminoheptanedioate. LL-2,6-Diaminoheptanedioate + 2-Oxoglutarate <=> 2,3,4,5-Tetrahydrodipicolinate + L-Glutamate + H2O (R07613, EC 2.6.1.83). Catalysed by LL-diaminopimelate aminotransferase: dapL (Epro_0753), yfdZ (Epro_1058).
(6) LL-2,6-Diaminoheptanedioate <=> meso-2,6-Diaminoheptanedioate (R02735, EC 5.1.1.7). Catalysed by diaminopimelate epimerase: dapF (Epro_0762).
(7) meso-2,6-Diaminoheptanedioate <=> L-Lysine. meso-2,6-Diaminoheptanedioate <=> L-Lysine + CO2 (R00451, EC 4.1.1.20). Catalysed by diaminopimelate decarboxylase: lysA (Epro_0763).

## Reaction sequence 3
(1) Phosphoenolpyruvate + D-Erythrose 4-phosphate <=> 2-Dehydro-3-deoxy-D-arabino-heptonate 7-phosphate. Phosphoenolpyruvate + D-Erythrose 4-phosphate + H2O <=> 2-Dehydro-3-deoxy-D-arabino-heptonate 7-phosphate + Orthophosphate (R01826, EC 2.5.1.54). Catalysed by 3-deoxy-7-phosphoheptulonate synthase: aroF (Epro_1272).
(2) 2-Dehydro-3-deoxy-D-arabino-heptonate 7-phosphate <=> 3-Dehydroquinate. 2-Dehydro-3-deoxy-D-arabino-heptonate 7-phosphate <=> 3-Dehydroquinate + Orthophosphate (R03083, EC 4.2.3.4). Catalysed by 3-dehydroquinate synthase: aroB (Epro_1154).
(3) 3-Dehydroquinate <=> 3-Dehydroshikimate. 3-Dehydroquinate <=> 3-Dehydroshikimate + H2O (R03084, EC 4.2.1.10). Catalysed by 3-dehydroquinate dehydratase II: aroQ (Epro_1155).
(4) 3-Dehydroshikimate <=> Shikimate. Shikimate + NADP+ <=> 3-Dehydroshikimate + NADPH + H+ (R02413, EC 1.1.1.25). Catalysed by shikimate dehydrogenase: aroE (Epro_1227).
(5) Shikimate <=> Shikimate 3-phosphate. ATP + Shikimate <=> ADP + Shikimate 3-phosphate (R02412, EC 2.7.1.71). Catalysed by shikimate kinase: aroK (Epro_0023).
(6) Shikimate 3-phosphate <=> 5-O-(1-Carboxyvinyl)-3-phosphoshikimate. Phosphoenolpyruvate + Shikimate 3-phosphate <=> Orthophosphate + 5-O-(1-Carboxyvinyl)-3-phosphoshikimate (R03460, EC 2.5.1.19). Catalysed by 3-phosphoshikimate 1-carboxyvinyltransferase: aroA (Epro_1274).
(7) 5-O-(1-Carboxyvinyl)-3-phosphoshikimate <=> Chorismate. 5-O-(1-Carboxyvinyl)-3-phosphoshikimate <=> Chorismate + Orthophosphate (R01714, EC 4.2.3.5). Catalysed by chorismate synthase: aroC (Epro_0022).

## Reaction sequence 4
(1) Chorismate <=> Anthranilate. Chorismate + Ammonia <=> Anthranilate + Pyruvate + H2O (R00985, EC 4.1.3.27). Catalysed by anthranilate synthase component I: trpE (Epro_0708); anthranilate synthase component II: trpG (Epro_0707). Alternatively: Chorismate + L-Glutamine <=> Anthranilate + Pyruvate + L-Glutamate (R00986, EC 4.1.3.27). Catalysed by anthranilate synthase component I: trpE; anthranilate synthase component II: trpG.
(2) Anthranilate <=> N-(5-Phospho-D-ribosyl)anthranilate. N-(5-Phospho-D-ribosyl)anthranilate + Diphosphate <=> Anthranilate + 5-Phospho-alpha-D-ribose 1-diphosphate (R01073, EC 2.4.2.18). Catalysed by anthranilate phosphoribosyltransferase: trpD (Epro_0706).
(3) N-(5-Phospho-D-ribosyl)anthranilate <=> 1-(2-Carboxyphenylamino)-1-deoxy-D-ribulose 5-phosphate (R03509, EC 5.3.1.24). Catalysed by phosphoribosylanthranilate isomerase: trpF (Epro_0425), trpF (Epro_0704).
(4) 1-(2-Carboxyphenylamino)-1-deoxy-D-ribulose 5-phosphate <=> Indoleglycerol phosphate. 1-(2-Carboxyphenylamino)-1-deoxy-D-ribulose 5-phosphate <=> Indoleglycerol phosphate + CO2 + H2O (R03508, EC 4.1.1.48). Catalysed by indole-3-glycerol phosphate synthase: trpC (Epro_0705).
(5) Indoleglycerol phosphate <=> L-Tryptophan. L-Serine + Indoleglycerol phosphate <=> L-Tryptophan + D-Glyceraldehyde 3-phosphate + H2O (R02722, EC 4.2.1.20). Catalysed by tryptophan synthase alpha chain: trpA (Epro_0702); tryptophan synthase beta chain: trpB (Epro_0703); tryptophan synthase beta chain: trpB (Epro_1060).

## Reaction sequence 5
(1) L-Aspartate <=> 4-Phospho-L-aspartate. Reaction R00480 (ask), as in step 1 of reaction sequence 2.
(2) 4-Phospho-L-aspartate <=> L-Aspartate 4-semialdehyde. Reaction R02291 (asd), as in step 2 of reaction sequence 2.
(3) L-Aspartate 4-semialdehyde <=> L-Homoserine. L-Homoserine + NAD+ <=> L-Aspartate 4-semialdehyde + NADH + H+ (R01773, EC 1.1.1.3). Catalysed by homoserine dehydrogenase: hom (Epro_1057). Alternatively: L-Homoserine + NADP+ <=> L-Aspartate 4-semialdehyde + NADPH + H+ (R01775, EC 1.1.1.3). Catalysed by homoserine dehydrogenase: hom.
(4) L-Homoserine <=> O-Phospho-L-homoserine. ATP + L-Homoserine <=> ADP + O-Phospho-L-homoserine (R01771, EC 2.7.1.39). Catalysed by homoserine kinase: thrB (Epro_1165).
(5) O-Phospho-L-homoserine <=> L-Threonine. O-Phospho-L-homoserine + H2O <=> L-Threonine + Orthophosphate (R01466, EC 4.2.3.1). Catalysed by threonine synthase: thrC (Epro_0920).

## Reaction sequence 6
(1) 3-Methyl-2-oxobutanoic acid + Acetyl-CoA <=> alpha-Isopropylmalate. alpha-Isopropylmalate + CoA <=> Acetyl-CoA + 3-Methyl-2-oxobutanoic acid + H2O (R01213, EC 2.3.3.13). Catalysed by 2-isopropylmalate synthase: leuA (Epro_0501), Epro_1167.
(2) alpha-Isopropylmalate <=> (2R,3S)-3-Isopropylmalate. alpha-Isopropylmalate <=> 2-Isopropylmaleate + H2O (R03968, EC 4.2.1.33). Catalysed by 3-isopropylmalate/(R)-2-methylmalate dehydratase large subunit: leuC (Epro_0502); 3-isopropylmalate/(R)-2-methylmalate dehydratase small subunit: leuD (Epro_0503). Then: (2R,3S)-3-Isopropylmalate <=> 2-Isopropylmaleate + H2O (R04001, EC 4.2.1.33). Catalysed by 3-isopropylmalate/(R)-2-methylmalate dehydratase large subunit: leuC; 3-isopropylmalate/(R)-2-methylmalate dehydratase small subunit: leuD.
(3) (2R,3S)-3-Isopropylmalate => 4-Methyl-2-oxopentanoate. (2R,3S)-3-Isopropylmalate + NAD+ <=> (2S)-2-Isopropyl-3-oxosuccinate + NADH + H+ (R04426, EC 1.1.1.85). Catalysed by 3-isopropylmalate dehydrogenase: leuB (Epro_0504). Then: 4-Methyl-2-oxopentanoate + CO2 <=> (2S)-2-Isopropyl-3-oxosuccinate (R01652). Non-enzymatic.

## Reaction sequence 7
(1) L-Serine <=> O-Acetyl-L-serine. L-Serine + Acetyl-CoA <=> O-Acetyl-L-serine + CoA (R00586, EC 2.3.1.30). Catalysed by serine O-acetyltransferase: cysE (Epro_1011).
(2) O-Acetyl-L-serine + Hydrogen sulfide <=> L-Cysteine. O-Acetyl-L-serine + Hydrogen sulfide <=> L-Cysteine + Acetate (R00897, EC 2.5.1.47). Catalysed by cysteine synthase: cysK (Epro_0690), cysK (Epro_0698).

## Reaction sequence 8 (genes listed for only part of it)
(1) GTP <=> 2,5-Diamino-6-(5-phospho-D-ribosylamino)pyrimidin-4(3H)-one. GTP + 4 H2O <=> Formate + 2,5-Diamino-6-(5-phospho-D-ribosylamino)pyrimidin-4(3H)-one + 2 Orthophosphate (R00425, EC 3.5.4.25). Catalysed by 3,4-dihydroxy 2-butanone 4-phosphate synthase / GTP cyclohydrolase II: ribBA (Epro_0584).
(2) 2,5-Diamino-6-(5-phospho-D-ribosylamino)pyrimidin-4(3H)-one <=> 5-Amino-6-(5'-phosphoribosylamino)uracil. 2,5-Diamino-6-(5-phospho-D-ribosylamino)pyrimidin-4(3H)-one + H2O <=> 5-Amino-6-(5'-phosphoribosylamino)uracil + Ammonia (R03459, EC 3.5.4.26). Catalysed by diaminohydroxyphosphoribosylaminopyrimidine deaminase / 5-amino-6-(5-phosphoribosylamino)uracil reductase: ribD (Epro_0586).
(3) 5-Amino-6-(5'-phosphoribosylamino)uracil <=> 5-Amino-6-(5'-phospho-D-ribitylamino)uracil. 5-Amino-6-(5'-phospho-D-ribitylamino)uracil + NADP+ <=> 5-Amino-6-(5'-phosphoribosylamino)uracil + NADPH + H+ (R03458, EC 1.1.1.193). Catalysed by diaminohydroxyphosphoribosylaminopyrimidine deaminase / 5-amino-6-(5-phosphoribosylamino)uracil reductase: ribD.
(4) 5-Amino-6-(5'-phospho-D-ribitylamino)uracil <=> 5-Amino-6-(1-D-ribitylamino)uracil. Reaction R07280. No gene is listed for this step.
(5) New starting compound: D-Ribulose 5-phosphate <=> L-3,4-Dihydroxybutan-2-one 4-phosphate. D-Ribulose 5-phosphate <=> L-3,4-Dihydroxybutan-2-one 4-phosphate + Formate (R07281, EC 4.1.99.12). Catalysed by 3,4-dihydroxy 2-butanone 4-phosphate synthase / GTP cyclohydrolase II: ribBA.
(6) 5-Amino-6-(1-D-ribitylamino)uracil + L-3,4-Dihydroxybutan-2-one 4-phosphate <=> 6,7-Dimethyl-8-(D-ribityl)lumazine. 5-Amino-6-(1-D-ribitylamino)uracil + L-3,4-Dihydroxybutan-2-one 4-phosphate <=> 6,7-Dimethyl-8-(D-ribityl)lumazine + 2 H2O + Orthophosphate (R04457, EC 2.5.1.78). Catalysed by 6,7-dimethyl-8-ribityllumazine synthase: ribE (Epro_0583).
(7) 6,7-Dimethyl-8-(D-ribityl)lumazine <=> Riboflavin. 2 6,7-Dimethyl-8-(D-ribityl)lumazine <=> Riboflavin + 5-Amino-6-(1-D-ribitylamino)uracil (R00066, EC 2.5.1.9). Catalysed by riboflavin synthase: ribE (Epro_0585).
(8) Riboflavin <=> FMN. ATP + Riboflavin <=> ADP + FMN (R00549, EC 2.7.1.26). Catalysed by riboflavin kinase / FMN adenylyltransferase: ribF (Epro_0790).
(9) FMN <=> FAD. ATP + FMN <=> Diphosphate + FAD (R00161, EC 2.7.7.2). Catalysed by riboflavin kinase / FMN adenylyltransferase: ribF.

## Reaction sequence 9 (genes listed for only part of it)
(1) 5-Phospho-alpha-D-ribose 1-diphosphate <=> 1-(5-Phospho-D-ribosyl)-ATP. 1-(5-Phospho-D-ribosyl)-ATP + Diphosphate <=> ATP + 5-Phospho-alpha-D-ribose 1-diphosphate (R01071, EC 2.4.2.17). Catalysed by ATP phosphoribosyltransferase: hisG (Epro_1233).
(2) 1-(5-Phospho-D-ribosyl)-ATP <=> Phosphoribosyl-AMP. Reaction R04035. No gene is listed for this step.
(3) Phosphoribosyl-AMP <=> 5-(5-Phospho-D-ribosylaminoformimino)-1-(5-phosphoribosyl)-imidazole-4-carboxamide. Phosphoribosyl-AMP + H2O <=> 5-(5-Phospho-D-ribosylaminoformimino)-1-(5-phosphoribosyl)-imidazole-4-carboxamide (R04037, EC 3.5.4.19). Catalysed by phosphoribosyl-AMP cyclohydrolase: hisI (Epro_0424).
(4) 5-(5-Phospho-D-ribosylaminoformimino)-1-(5-phosphoribosyl)-imidazole-4-carboxamide <=> N-(5'-Phospho-D-1'-ribulosylformimino)-5-amino-1-(5''-phospho-D-ribosyl)-4-imidazolecarboxamide (R04640, EC 5.3.1.16). Catalysed by phosphoribosylformimino-5-aminoimidazole carboxamide ribotide isomerase: hisA (Epro_0422).
(5) N-(5'-Phospho-D-1'-ribulosylformimino)-5-amino-1-(5''-phospho-D-ribosyl)-4-imidazolecarboxamide <=> D-erythro-1-(Imidazol-4-yl)glycerol 3-phosphate. N-(5'-Phospho-D-1'-ribulosylformimino)-5-amino-1-(5''-phospho-D-ribosyl)-4-imidazolecarboxamide + L-Glutamine <=> D-erythro-1-(Imidazol-4-yl)glycerol 3-phosphate + 1-(5'-Phosphoribosyl)-5-amino-4-imidazolecarboxamide + L-Glutamate (R04558, EC 4.3.2.10). Catalysed by imidazole glycerol-phosphate synthase subunit HisF: hisF (Epro_0423); imidazole glycerol-phosphate synthase subunit HisH: hisH (Epro_0421).
(6) D-erythro-1-(Imidazol-4-yl)glycerol 3-phosphate <=> 3-(Imidazol-4-yl)-2-oxopropyl phosphate. D-erythro-1-(Imidazol-4-yl)glycerol 3-phosphate <=> 3-(Imidazol-4-yl)-2-oxopropyl phosphate + H2O (R03457, EC 4.2.1.19). Catalysed by imidazoleglycerol-phosphate dehydratase: hisB (Epro_0420).
(7) 3-(Imidazol-4-yl)-2-oxopropyl phosphate <=> L-Histidinol phosphate. L-Histidinol phosphate + 2-Oxoglutarate <=> 3-(Imidazol-4-yl)-2-oxopropyl phosphate + L-Glutamate (R03243, EC 2.6.1.9). Catalysed by histidinol-phosphate aminotransferase: hisC (Epro_1271).
(8) L-Histidinol phosphate <=> L-Histidinol. Reaction R03013. No gene is listed for this step.
(9) L-Histidinol <=> L-Histidinal. L-Histidinol + NAD+ <=> L-Histidinal + NADH + H+ (R03012, EC 1.1.1.23). Catalysed by histidinol dehydrogenase: hisD (Epro_0419).
(10) L-Histidinal <=> L-Histidine. L-Histidinal + H2O + NAD+ <=> L-Histidine + NADH + H+ (R01163, EC 1.1.1.23). Catalysed by histidinol dehydrogenase: hisD.

## Reaction sequence 10 (genes listed for only part of it)
(1) D-Glyceraldehyde 3-phosphate + Pyruvate <=> 1-Deoxy-D-xylulose 5-phosphate. Pyruvate + D-Glyceraldehyde 3-phosphate <=> 1-Deoxy-D-xylulose 5-phosphate + CO2 (R05636, EC 2.2.1.7). Catalysed by 1-deoxy-D-xylulose-5-phosphate synthase: dxs (Epro_0216).
(2) 1-Deoxy-D-xylulose 5-phosphate <=> 2-C-Methyl-D-erythritol 4-phosphate. 2-C-Methyl-D-erythritol 4-phosphate + NADP+ <=> 1-Deoxy-D-xylulose 5-phosphate + NADPH + H+ (R05688, EC 1.1.1.267). Catalysed by 1-deoxy-D-xylulose-5-phosphate reductoisomerase: dxr (Epro_0275).
(3) 2-C-Methyl-D-erythritol 4-phosphate <=> 4-(Cytidine 5'-diphospho)-2-C-methyl-D-erythritol. 2-C-Methyl-D-erythritol 4-phosphate + CTP <=> 4-(Cytidine 5'-diphospho)-2-C-methyl-D-erythritol + Diphosphate (R05633, EC 2.7.7.60). Catalysed by 2-C-methyl-D-erythritol 4-phosphate cytidylyltransferase: ispD (Epro_1225).
(4) 4-(Cytidine 5'-diphospho)-2-C-methyl-D-erythritol <=> 2-Phospho-4-(cytidine 5'-diphospho)-2-C-methyl-D-erythritol. 4-(Cytidine 5'-diphospho)-2-C-methyl-D-erythritol + ATP <=> 2-Phospho-4-(cytidine 5'-diphospho)-2-C-methyl-D-erythritol + ADP (R05634, EC 2.7.1.148). Catalysed by 4-diphosphocytidyl-2-C-methyl-D-erythritol kinase: ispE (Epro_1210).
(5) 2-Phospho-4-(cytidine 5'-diphospho)-2-C-methyl-D-erythritol <=> 2-C-Methyl-D-erythritol 2,4-cyclodiphosphate. 2-Phospho-4-(cytidine 5'-diphospho)-2-C-methyl-D-erythritol <=> 2-C-Methyl-D-erythritol 2,4-cyclodiphosphate + CMP (R05637, EC 4.6.1.12). Catalysed by 2-C-methyl-D-erythritol 2,4-cyclodiphosphate synthase: ispF (Epro_1224).
(6) 2-C-Methyl-D-erythritol 2,4-cyclodiphosphate <=> 1-Hydroxy-2-methyl-2-butenyl 4-diphosphate. 2-C-Methyl-D-erythritol 2,4-cyclodiphosphate + 2 Reduced ferredoxin <=> 1-Hydroxy-2-methyl-2-butenyl 4-diphosphate + H2O + 2 Oxidized ferredoxin (R08689, EC 1.17.7.1). Catalysed by (E)-4-hydroxy-3-methylbut-2-enyl-diphosphate synthase: ispG (Epro_0277). Alternatively: 1-Hydroxy-2-methyl-2-butenyl 4-diphosphate + H2O + Oxidized flavodoxin <=> 2-C-Methyl-D-erythritol 2,4-cyclodiphosphate + Reduced flavodoxin (R10859, EC 1.17.7.3). Catalysed by (E)-4-hydroxy-3-methylbut-2-enyl-diphosphate synthase: ispG.
(7) 1-Hydroxy-2-methyl-2-butenyl 4-diphosphate <=> Isopentenyl diphosphate. 1-Hydroxy-2-methyl-2-butenyl 4-diphosphate + 2 Reduced ferredoxin + 2 H+ <=> Isopentenyl diphosphate + 2 Oxidized ferredoxin + H2O (R05884, EC 1.17.7.4). Catalysed by 4-hydroxy-3-methylbut-2-en-1-yl diphosphate reductase: ispH (Epro_1276).
(8) Isopentenyl diphosphate <=> Dimethylallyl diphosphate. Reaction R01123. No gene is listed for this step.

## Reaction sequence 11 (genes listed for only part of it)
(1) Ammonia <=> L-Glutamine. ATP + L-Glutamate + Ammonia <=> ADP + Orthophosphate + L-Glutamine (R00253, EC 6.3.1.2). Catalysed by glutamine synthetase: glnA (Epro_0366), glnA (Epro_0701).
(2) L-Glutamine <=> Carbamoyl phosphate. 2 ATP + L-Glutamine + HCO3- + H2O <=> 2 ADP + Orthophosphate + L-Glutamate + Carbamoyl phosphate (R00575, EC 6.3.5.5). Catalysed by carbamoyl-phosphate synthase large subunit: carB (Epro_0369); carbamoyl-phosphate synthase small subunit: carA (Epro_0368).
(3) Carbamoyl phosphate <=> L-Citrulline. Carbamoyl phosphate + L-Ornithine <=> Orthophosphate + L-Citrulline (R01398, EC 2.1.3.3). Catalysed by ornithine carbamoyltransferase: argF (Epro_0881).
(4) L-Citrulline <=> N-(L-Arginino)succinate. ATP + L-Citrulline + L-Aspartate <=> AMP + Diphosphate + N-(L-Arginino)succinate (R01954, EC 6.3.4.5). Catalysed by argininosuccinate synthase: argG (Epro_0768).
(5) N-(L-Arginino)succinate <=> L-Arginine. N-(L-Arginino)succinate <=> Fumarate + L-Arginine (R01086, EC 4.3.2.1). Catalysed by argininosuccinate lyase: argH (Epro_0767).
(6) L-Arginine <=> CO2 + Ammonia. Reaction R13308. No gene is listed for this step.

## Reaction sequence 12 (genes listed for only part of it)
(1) L-Valine <=> 3-Methyl-2-oxobutanoic acid. Reaction R01214 (ilvE), as in step 5 of reaction sequence 1.
(2) 3-Methyl-2-oxobutanoic acid <=> 2-Dehydropantoate. 5,10-Methylenetetrahydrofolate + 3-Methyl-2-oxobutanoic acid + H2O <=> Tetrahydrofolate + 2-Dehydropantoate (R01226, EC 2.1.2.11). Catalysed by 3-methyl-2-oxobutanoate hydroxymethyltransferase: panB (Epro_0751).
(3) 2-Dehydropantoate <=> (R)-Pantoate. Reaction R02472. No gene is listed for this step.
(4) New starting compound: L-Aspartate <=> beta-Alanine. L-Aspartate <=> beta-Alanine + CO2 (R00489, EC 4.1.1.11). Catalysed by aspartate 1-decarboxylase: panD (Epro_0414).
(5) (R)-Pantoate + beta-Alanine <=> Pantothenate. ATP + (R)-Pantoate + beta-Alanine <=> AMP + Diphosphate + Pantothenate (R02473, EC 6.3.2.1). Catalysed by pantoate--beta-alanine ligase: panC (Epro_0750).

## Reaction sequence 13
(1) Dimethylallyl diphosphate + Isopentenyl diphosphate <=> Geranyl diphosphate. Dimethylallyl diphosphate + Isopentenyl diphosphate <=> Diphosphate + Geranyl diphosphate (R01658, EC 2.5.1.1). Catalysed by geranylgeranyl diphosphate synthase, type II: ispA (Epro_0215).
(2) Geranyl diphosphate + Isopentenyl diphosphate <=> trans,trans-Farnesyl diphosphate. Geranyl diphosphate + Isopentenyl diphosphate <=> Diphosphate + trans,trans-Farnesyl diphosphate (R02003, EC 2.5.1.10). Catalysed by geranylgeranyl diphosphate synthase, type II: ispA.
(3) trans,trans-Farnesyl diphosphate + Isopentenyl diphosphate <=> Geranylgeranyl diphosphate. trans,trans-Farnesyl diphosphate + Isopentenyl diphosphate <=> Diphosphate + Geranylgeranyl diphosphate (R02061, EC 2.5.1.29). Catalysed by geranylgeranyl diphosphate synthase, type II: ispA.

## Reaction sequence 14 (genes listed for only part of it)
(1) D-Glucose 1-phosphate <=> dTDP-glucose. dTTP + D-Glucose 1-phosphate <=> Diphosphate + dTDP-glucose (R02328, EC 2.7.7.24). Catalysed by glucose-1-phosphate thymidylyltransferase: rmlA (Epro_0287).
(2) dTDP-glucose <=> dTDP-4-oxo-6-deoxy-D-glucose. dTDP-glucose <=> dTDP-4-oxo-6-deoxy-D-glucose + H2O (R06513, EC 4.2.1.46). Catalysed by dTDP-glucose 4,6-dehydratase: rfbB (Epro_0431).
(3) dTDP-4-oxo-6-deoxy-D-glucose <=> dTDP-4-dehydro-beta-L-rhamnose (R06514, EC 5.1.3.13). Catalysed by dTDP-4-dehydrorhamnose 3,5-epimerase: rfbC (Epro_0410).
(4) dTDP-4-dehydro-beta-L-rhamnose <=> dTDP-L-rhamnose. Reaction R02777. No gene is listed for this step.

## Further reactions
  2-Phosphoglycolate <=> Glycolate. 2-Phosphoglycolate + H2O <=> Glycolate + Orthophosphate (R01334, EC 3.1.3.18). Catalysed by phosphoglycolate phosphatase: gph (Epro_0139).
  Glycine <=> L-Serine. 5,10-Methylenetetrahydrofolate + Glycine + H2O <=> Tetrahydrofolate + L-Serine (R00945, EC 2.1.2.1). Catalysed by glycine hydroxymethyltransferase: glyA (Epro_0953).
  Glycine <=> Ammonia. Glycine + Tetrahydrofolate + NAD+ <=> 5,10-Methylenetetrahydrofolate + Ammonia + CO2 + NADH + H+ (R01221, EC 1.4.1.27). Catalysed by glycine cleavage system P protein (glycine dehydrogenase) subunit 1: gcvPA (Epro_0384); glycine cleavage system P protein (glycine dehydrogenase) subunit 2: gcvPB (Epro_0386); dihydrolipoyl dehydrogenase: Epro_0281; glycine cleavage system T protein (aminomethyltransferase): gcvT (Epro_0282); glycine cleavage system H protein: gcvH (Epro_0383).
  D-Mannose 6-phosphate <=> D-Mannose 1-phosphate (R01818, EC 5.4.2.8). Catalysed by mannose-1-phosphate guanylyltransferase / phosphomannomutase: Epro_0891.
  D-Mannose 1-phosphate <=> GDP-mannose. GTP + D-Mannose 1-phosphate <=> Diphosphate + GDP-mannose (R00885, EC 2.7.7.13). Catalysed by mannose-1-phosphate guanylyltransferase / phosphomannomutase: Epro_0891.
  Anthraniloyl-CoA <=> 2-Methylquinolin-4-ol. Anthraniloyl-CoA + 2 Malonyl-CoA <=> 2-Methylquinolin-4-ol + 3 CO2 + 3 CoA (R12049, EC 2.3.1.-). Catalysed by acyl carrier protein: acpP (Epro_0354), acpP (Epro_0936), acpP (Epro_0948).

The pathway described above: Biosynthesis of secondary metabolites - Endomicrobium proavitum
KEGG pathway epo01110
Class: Pathway map
